One subsystem of Evidenced-Zma-Model_SEED_model (cropsinsilico/tissue-specific-FBA-models), a genome-scale metabolic model of Zea mays: 5 reactions and 1 gene.
The model file names no subsystems; reactions are grouped by the subsystem or pathway that their identifiers have in BiGG, VMH, KEGG or MetaCyc, so a group may be only a fragment of its pathway.

reaction | equation | compartment | EC | gene rule | PMID
RXN-4737 | UDP-glucose + dihydrozeatin-9-N-glucoside <=> dihydrozeatin-9-N-glucoside-O-glucoside + UDP | cytosol_0 | 2.4.1.- | GRMZM2G169628_T01.CDS | -
zeatin O-glucosyltransferase | O-beta-D-Glucosylzeatin + UDP => UDP-GLUCOSE + Zeatin | cytosol_0 | 2.4.1.203 | unknown gene | -
RXN-4726 | Dihydrozeatin + UDP-GLUCOSE => Dihydrozeatin-O-glucoside + UDP | cytosol_0 | 2.4.1.- | unknown gene | -
UDP-glucose cis-zeatin O-beta-D-glucosyltransferase | UDP-GLUCOSE + cis-Zeatin => UDP + cis-Zeatin-O-glucoside | cytosol_0 | 2.4.1.215 | unknown gene | -
RXN-4737 | UDP-GLUCOSE + dihydrozeatin-9-N-glucoside => dihydrozeatin-9-N-glucoside-O-glucoside + UDP | cytosol_0 | 2.4.1.- | unknown gene | -

Subsystem: cytokinin-O-glucosides biosynthesis